One subsystem of GCF_001425355 (apachecolab/GEM-Generation-Pipeline), a genome-scale metabolic model of an organism or community that the file does not name: 10 reactions and 6 genes.
The model file names no subsystems; reactions are grouped by the subsystem or pathway that their identifiers have in BiGG, VMH, KEGG or MetaCyc, so a group may be only a fragment of its pathway.

reaction | equation | compartment | EC | gene rule | PMID
L-arginine transport via ABC system | L-Arginine [extracellular space] + ATP [cytosol] + H2O [cytosol] -> ADP [cytosol] + L-Arginine [cytosol] + H+ [cytosol] + Phosphate [cytosol] | several | 3.6.3.21 | WP_055981808.1 or WP_055983311.1 or WP_055984094.1 or WP_055986406.1 | -
L-asparagine transport via ABC system | L-Asparagine [extracellular space] + ATP [cytosol] + H2O [cytosol] -> ADP [cytosol] + L-Asparagine [cytosol] + H+ [cytosol] + Phosphate [cytosol] | several | - | WP_055981808.1 or WP_055984094.1 or WP_055986406.1 | -
Glycine transport via ABC system | ATP [cytosol] + Glycine [extracellular space] + H2O [cytosol] -> ADP [cytosol] + Glycine [cytosol] + H+ [cytosol] + Phosphate [cytosol] | several | - | WP_055981808.1 or WP_055984094.1 or WP_055986406.1 | -
L-lysine transport via ABC system | ATP [cytosol] + H2O [cytosol] + L-Lysine [extracellular space] -> ADP [cytosol] + H+ [cytosol] + L-Lysine [cytosol] + Phosphate [cytosol] | several | 3.6.3.21 | WP_055981808.1 or WP_055984094.1 or WP_055986406.1 | -
NAabc | ATP [cytosol] + H2O [cytosol] + Sodium [extracellular space] -> ADP [cytosol] + H+ [cytosol] + Sodium [cytosol] + Phosphate [cytosol] | several | - | WP_055986651.1 or WP_157844727.1 | -
PHEabc | ATP [cytosol] + H2O [cytosol] + L-Phenylalanine [extracellular space] -> ADP [cytosol] + H+ [cytosol] + L-Phenylalanine [cytosol] + Phosphate [cytosol] | several | - | WP_055981808.1 or WP_055984094.1 or WP_055986406.1 | -
L-serine transport via ABC system | ATP [cytosol] + H2O [cytosol] + L-Serine [extracellular space] -> ADP [cytosol] + H+ [cytosol] + Phosphate [cytosol] + L-Serine [cytosol] | several | - | WP_055981808.1 or WP_055984094.1 or WP_055986406.1 | -
L-threonine transport via ABC system | ATP [cytosol] + H2O [cytosol] + L-Threonine [extracellular space] -> ADP [cytosol] + H+ [cytosol] + Phosphate [cytosol] + L-Threonine [cytosol] | several | - | WP_055981808.1 or WP_055984094.1 or WP_055986406.1 | -
TRPabc | ATP [cytosol] + H2O [cytosol] + L-Tryptophan [extracellular space] -> ADP [cytosol] + H+ [cytosol] + Phosphate [cytosol] + L-Tryptophan [cytosol] | several | - | WP_055981808.1 or WP_055984094.1 or WP_055986406.1 | -
TYRabc | ATP [cytosol] + H2O [cytosol] + L-Tyrosine [extracellular space] -> ADP [cytosol] + H+ [cytosol] + Phosphate [cytosol] + L-Tyrosine [cytosol] | several | - | WP_055981808.1 or WP_055984094.1 or WP_055986406.1 | -

Genes: WP_055981808.1, WP_055983311.1, WP_055984094.1, WP_055986406.1, WP_055986651.1, WP_157844727.1

Subsystem: ATP-driven transport